# Glycerolipid metabolism - Helicobacter pylori 35A
KEGG pathway hpo00561
Organism: Helicobacter pylori 35A (Prokaryotes > Bacteria > Campylobacterota > Helicobacter)
The steps and any description are KEGG's general ones. This genome's genes are matched to them by orthology.
Class: Metabolism > Lipid metabolism

[Reactions]
* 1-Acyl-sn-glycerol 3-phosphate => Phosphatidate. Phosphatidate + CoA <=> 1-Acyl-sn-glycerol 3-phosphate + Acyl-CoA (R02241, EC 2.3.1.51). Catalysed by 1-acyl-sn-glycerol-3-phosphate acyltransferase: HMPREF4655_20268.
* Acyl phosphate + sn-Glycerol 3-phosphate => 1-Acyl-sn-glycerol 3-phosphate. Acyl phosphate + sn-Glycerol 3-phosphate <=> 1-Acyl-sn-glycerol 3-phosphate + Orthophosphate (R12241, EC 2.3.1.275). Catalysed by acyl phosphate:glycerol-3-phosphate acyltransferase: plsY (HMPREF4655_20106).
* 1,2-Diacyl-sn-glycerol => Phosphatidate. ATP + 1,2-Diacyl-sn-glycerol <=> ADP + Phosphatidate (R02240, EC 2.7.1.107). Catalysed by diacylglycerol kinase (ATP): HMPREF4655_20903.
* Glycerol <=> D-Glyceraldehyde. Glycerol + NADP+ <=> D-Glyceraldehyde + NADPH + H+ (R01041, EC 1.1.1.2). Catalysed by alcohol dehydrogenase (NADP+): HMPREF4655_21293.
* Acyl-[acyl-carrier protein] => Acyl phosphate. Acyl-[acyl-carrier protein] + Orthophosphate <=> Acyl phosphate + Acyl-carrier protein (R12240, EC 2.3.1.274). Catalysed by phosphate acyltransferase: plsX (HMPREF4655_20441).
